Valine, leucine and isoleucine degradation in Secundilactobacillus paracollinoides
Subsystem of KBase model GCF_001702175.1, a genome-scale metabolic model of Secundilactobacillus paracollinoides. It holds 9 reactions and 6 genes.
The model file names no subsystems; reactions are grouped by the subsystem or pathway that their identifiers have in BiGG, VMH, KEGG or MetaCyc, so a group may be only a fragment of its pathway.

1. (2S,3S)-3-hydroxy-2-methylbutanoyl-CoA:NAD+ oxidoreductase, EC 1.1.1.178, 1.1.1.35
   NAD + 2-methyl-3-hydroxy-butyryl-CoA ⇌ NADH + H+ + 2-Methylacetoacetyl-CoA  (cytosol)
   Genes: AYR62_RS03065 and AYR62_RS02050 and AYR62_RS13795 and AYR62_RS01865
   KEGG R04203

2. acetyl-CoA:propanoyl-CoA 2-C-acetyltransferase, EC 2.3.1.16, 2.3.1.9
   Acetyl-CoA + Propionyl-CoA ⇌ CoA + 2-Methylacetoacetyl-CoA  (cytosol)
   Genes: AYR62_RS14370
   KEGG R00927

3. L-Isoleucine:2-oxoglutarate aminotransferase, EC 2.6.1.42
   2-Oxoglutarate + L-Isoleucine ⇌ L-Glutamate + 3MOP  (cytosol)
   Genes: AYR62_RS03760
   KEGG R02199

4. L-Valine:2-oxoglutarate aminotransferase, EC 2.6.1.42, 2.6.1.6
   2-Oxoglutarate + L-Valine ⇌ L-Glutamate + 3-Methyl-2-oxobutanoate  (cytosol)
   Genes: AYR62_RS03760
   KEGG R01214

5. L-Leucine:2-oxoglutarate aminotransferase, EC 2.6.1.42, 2.6.1.6, 2.6.1.67
   2-Oxoglutarate + L-Leucine ⇌ L-Glutamate + 4MOP  (cytosol)
   Genes: AYR62_RS03760
   KEGG R01090

6. (2S,3S)-3-Hydroxy-2-methylbutanoyl-CoA hydro-liase, EC 4.2.1.17
   2-methyl-3-hydroxy-butyryl-CoA → H2O + Tiglyl-CoA  (cytosol)
   KEGG R04204

7. (S)-3-Hydroxy-3-methylglutaryl-CoA hydro-lyase (trans-3-methylglutaconyl-CoA-forming), EC 4.2.1.18
   HMG-CoA → H2O + 3-Methylglutaconyl-CoA  (cytosol)
   KEGG R02085

8. 3-Methylcrotonoyl-CoA:carbon-dioxide ligase (ADP-forming), EC 6.4.1.4
   ADP + Phosphate + H+ + 3-Methylglutaconyl-CoA → ATP + H2CO3 + Dimethylacryloyl-CoA  (cytosol)
   KEGG R04138

9. 3-Methylbutanoyl-CoA:(acceptor) 2,3-oxidoreductase, EC 1.3.8.4, 1.3.99.10, 1.3.99.3
   FADH2 + Dimethylacryloyl-CoA → FAD + H+ + Isovaleryl-CoA  (cytosol)
   KEGG R04095